Parabacteroides_sp__ASF519_SEED_model (gregmedlock/bagm): Pentose phosphate pathway
Organism: Parabacteroides sp. ASF519
15 reactions and 21 genes.
The model file names no subsystems; reactions are grouped by the subsystem or pathway that their identifiers have in BiGG, VMH, KEGG or MetaCyc, so a group may be only a fragment of its pathway.

1. 2 dehydro 3 deoxy D gluconate 6 phosphate D glyceraldehyde 3 phosphate lyase (rxn03884_c0), EC 4.1.2.-, 4.1.2.14
   2-Keto-3-deoxy-6-phosphogluconate <-> Pyruvate + Glyceraldehyde3-phosphate  (cytosol_0)
   Genes: fig|1235803.3.peg.1601 and fig|1235803.3.peg.1601

2. sedoheptulose 7 phosphate D glyceraldehyde 3 phosphate glyceronetransferase (rxn01333_c0), EC 2.2.1.2
   Glyceraldehyde3-phosphate + Sedoheptulose7-phosphate <-> D-fructose-6-phosphate + D-Erythrose4-phosphate  (cytosol_0)
   Genes: fig|1235803.3.peg.2517

3. 2 deoxy D ribose 5 phosphate acetaldehyde lyase D glyceraldehyde 3 phosphate forming (rxn00784_c0), EC 4.1.2.4
   deoxyribose-5-phosphate <-> Acetaldehyde + Glyceraldehyde3-phosphate  (cytosol_0)
   Genes: fig|1235803.3.peg.3597 or fig|1235803.3.peg.2388 or fig|1235803.3.peg.1993

4. Sedoheptulose 7 phosphate D glyceraldehyde 3 phosphate glycolaldehyde transferase (rxn01200_c0), EC 2.2.1.1
   Glyceraldehyde3-phosphate + Sedoheptulose7-phosphate <-> ribose-5-phosphate + D-Xylulose5-phosphate  (cytosol_0)
   Genes: fig|1235803.3.peg.4100

5. ATP:D-ribose 5-phosphotransferase (rxn00772_c0), EC 2.7.1.15
   ATP + D-Ribose <-> ADP + H+ + ribose-5-phosphate  (cytosol_0)
   Genes: fig|1235803.3.peg.1507 or fig|1235803.3.peg.4108 or fig|1235803.3.peg.2945

6. ATP D ribose 5 phosphate diphosphotransferase (rxn00770_c0), EC 2.7.6.1
   ATP + ribose-5-phosphate <-> AMP + H+ + PRPP  (cytosol_0)
   Genes: fig|1235803.3.peg.3191

7. D-Ribose 1,5-phosphomutase (rxn00778_c0), EC 5.4.2.2, 5.4.2.7
   Ribose 1-phosphate <-> ribose-5-phosphate  (cytosol_0)
   Genes: fig|1235803.3.peg.424 or fig|1235803.3.peg.5154

8. D-Ribulose-5-phosphate 3-epimerase (rxn01116_c0), EC 5.1.3.1
   D-Ribulose5-phosphate <-> D-Xylulose5-phosphate  (cytosol_0)
   Genes: fig|1235803.3.peg.3942 or fig|1235803.3.peg.5407 or fig|1235803.3.peg.4494

9. ATP R glycerate 2 phosphotransferase (rxn08647_c0), EC 2.7.1.-, 2.7.1.165, 2.7.1.31
   ATP + Glycerate <-> ADP + H+ + 2-Phospho-D-glycerate  (cytosol_0)
   Genes: fig|1235803.3.peg.27

10. 2-Deoxy-D-ribose 1-phosphate 1,5-phosphomutase (rxn01986_c0), EC 5.4.2.7
   deoxyribose-1-phosphate <-> deoxyribose-5-phosphate  (cytosol_0)
   Genes: fig|1235803.3.peg.5154

11. Deoxyribokinase (rxn01987_c0), EC 2.7.1.15
   ADP + H+ + deoxyribose-5-phosphate <-> ATP + Thyminose  (cytosol_0)
   Genes: fig|1235803.3.peg.4108 or fig|1235803.3.peg.1507 or fig|1235803.3.peg.2945

12. beta-D-Glucose-6-phosphate:NADP+ 1-oxoreductase (rxn01975_c0), EC 1.1.1.49
   NADP + beta-D-Glucose 6-phosphate <-> NADPH + H+ + 6-phospho-D-glucono-1-5-lactone  (cytosol_0)
   Genes: fig|1235803.3.peg.4402

13. 6-Phospho-D-glucono-1,5-lactone lactonohydrolase (rxn01476_c0), EC 3.1.1.31
   H2O + 6-phospho-D-glucono-1-5-lactone -> H+ + 6-Phospho-D-gluconate  (cytosol_0)
   Genes: fig|1235803.3.peg.4403

14. 6-Phospho-D-gluconate:NADP+ 2-oxidoreductase (decarboxylating) (rxn01115_c0), EC 1.1.1.351, 1.1.1.44
   NADP + 6-Phospho-D-gluconate -> NADPH + CO2 + D-Ribulose5-phosphate  (cytosol_0)
   Genes: fig|1235803.3.peg.4401

15. D-Glucono-1,5-lactone lactonohydrolase (rxn01107_c0), EC 3.1.1.17
   H2O + Gluconolactone -> H+ + GLCN  (cytosol_0)
   Genes: fig|1235803.3.peg.1718 or fig|1235803.3.peg.1412

Genes: fig|1235803.3.peg.1601, fig|1235803.3.peg.1507, fig|1235803.3.peg.4108, fig|1235803.3.peg.2945, fig|1235803.3.peg.3942, fig|1235803.3.peg.5407, fig|1235803.3.peg.4494, fig|1235803.3.peg.27, fig|1235803.3.peg.4403, fig|1235803.3.peg.2517, fig|1235803.3.peg.5154, fig|1235803.3.peg.3597, fig|1235803.3.peg.2388, fig|1235803.3.peg.1993, fig|1235803.3.peg.3191, fig|1235803.3.peg.4401, fig|1235803.3.peg.4100, fig|1235803.3.peg.4402, fig|1235803.3.peg.1718, fig|1235803.3.peg.1412, fig|1235803.3.peg.424